# Metabolic pathways - Streptomyces cyaneogriseus (part 1 of 8)
KEGG pathway scw01100
Organism: Streptomyces cyaneogriseus (Prokaryotes > Bacteria > Actinomycetota > Streptomyces)
Genes are placed on KEGG's reference pathway by orthology. The organism may not use every step.
Class: Pathway map

beta-Oxidation (module M00087, complete in this genome)
(1) Palmitoyl-CoA <=> trans-Hexadec-2-enoyl-CoA. Palmitoyl-CoA + FAD <=> trans-Hexadec-2-enoyl-CoA + FADH2 (R01279, EC 1.3.8.7). Catalysed by acyl-CoA dehydrogenase: TU94_04295, TU94_07145, TU94_12130, TU94_25320, TU94_29995.
(2) trans-Hexadec-2-enoyl-CoA <=> (S)-3-Hydroxyhexadecanoyl-CoA. (S)-3-Hydroxyhexadecanoyl-CoA <=> trans-Hexadec-2-enoyl-CoA + H2O (R04738, EC 4.2.1.17). Catalysed by enoyl-CoA hydratase: TU94_14545, TU94_22940; 3-hydroxyacyl-CoA dehydrogenase / enoyl-CoA hydratase / 3-hydroxybutyryl-CoA epimerase: TU94_28890.
(3) (S)-3-Hydroxyhexadecanoyl-CoA <=> 3-Oxopalmitoyl-CoA. (S)-3-Hydroxyhexadecanoyl-CoA + NAD+ <=> 3-Oxopalmitoyl-CoA + NADH + H+ (R04737, EC 1.1.1.35). Catalysed by 3-hydroxyacyl-CoA dehydrogenase / enoyl-CoA hydratase / 3-hydroxybutyryl-CoA epimerase: TU94_28890.
(4) 3-Oxopalmitoyl-CoA <=> Tetradecanoyl-CoA + Acetyl-CoA. Tetradecanoyl-CoA + Acetyl-CoA <=> CoA + 3-Oxopalmitoyl-CoA (R03991, EC 2.3.1.16). Catalysed by acetyl-CoA acyltransferase: TU94_25625, TU94_28755, TU94_31810.
(5) Tetradecanoyl-CoA <=> trans-Tetradec-2-enoyl-CoA. Tetradecanoyl-CoA + FAD <=> trans-Tetradec-2-enoyl-CoA + FADH2 (R03990, EC 1.3.8.7). Catalysed by acyl-CoA dehydrogenase: TU94_04295, TU94_07145, TU94_12130, TU94_25320, TU94_29995.
(6) trans-Tetradec-2-enoyl-CoA <=> (S)-3-Hydroxytetradecanoyl-CoA. (S)-3-Hydroxytetradecanoyl-CoA <=> trans-Tetradec-2-enoyl-CoA + H2O (R04740, EC 4.2.1.17). Catalysed by enoyl-CoA hydratase: TU94_14545, TU94_22940; 3-hydroxyacyl-CoA dehydrogenase / enoyl-CoA hydratase / 3-hydroxybutyryl-CoA epimerase: TU94_28890.
(7) (S)-3-Hydroxytetradecanoyl-CoA <=> 3-Oxotetradecanoyl-CoA. (S)-3-Hydroxytetradecanoyl-CoA + NAD+ <=> 3-Oxotetradecanoyl-CoA + NADH (R04739, EC 1.1.1.35). Catalysed by 3-hydroxyacyl-CoA dehydrogenase / enoyl-CoA hydratase / 3-hydroxybutyryl-CoA epimerase: TU94_28890.
(8) 3-Oxotetradecanoyl-CoA <=> Lauroyl-CoA + Acetyl-CoA. Lauroyl-CoA + Acetyl-CoA <=> CoA + 3-Oxotetradecanoyl-CoA (R03858, EC 2.3.1.16). Catalysed by acetyl-CoA acyltransferase: TU94_25625, TU94_28755, TU94_31810.
(9) Lauroyl-CoA <=> 2-trans-Dodecenoyl-CoA. Lauroyl-CoA + FAD <=> 2-trans-Dodecenoyl-CoA + FADH2 (R03857, EC 1.3.8.7). Catalysed by acyl-CoA dehydrogenase: TU94_04295, TU94_07145, TU94_12130, TU94_25320, TU94_29995.
(10) 2-trans-Dodecenoyl-CoA <=> (S)-3-Hydroxydodecanoyl-CoA. (S)-3-Hydroxydodecanoyl-CoA <=> 2-trans-Dodecenoyl-CoA + H2O (R04170, EC 4.2.1.17). Catalysed by enoyl-CoA hydratase: TU94_14545, TU94_22940; 3-hydroxyacyl-CoA dehydrogenase / enoyl-CoA hydratase / 3-hydroxybutyryl-CoA epimerase: TU94_28890.
(11) (S)-3-Hydroxydodecanoyl-CoA <=> 3-Oxododecanoyl-CoA. (S)-3-Hydroxydodecanoyl-CoA + NAD+ <=> 3-Oxododecanoyl-CoA + NADH + H+ (R04741, EC 1.1.1.35). Catalysed by 3-hydroxyacyl-CoA dehydrogenase / enoyl-CoA hydratase / 3-hydroxybutyryl-CoA epimerase: TU94_28890.
(12) 3-Oxododecanoyl-CoA <=> Decanoyl-CoA + Acetyl-CoA. Decanoyl-CoA + Acetyl-CoA <=> CoA + 3-Oxododecanoyl-CoA (R04742, EC 2.3.1.16). Catalysed by acetyl-CoA acyltransferase: TU94_25625, TU94_28755, TU94_31810.
(13) Decanoyl-CoA <=> trans-Dec-2-enoyl-CoA. Decanoyl-CoA + FAD <=> trans-Dec-2-enoyl-CoA + FADH2 (R04754, EC 1.3.8.7). Catalysed by acyl-CoA dehydrogenase: TU94_04295, TU94_07145, TU94_12130, TU94_25320, TU94_29995.
(14) trans-Dec-2-enoyl-CoA <=> (S)-Hydroxydecanoyl-CoA. (S)-Hydroxydecanoyl-CoA <=> trans-Dec-2-enoyl-CoA + H2O (R04744, EC 4.2.1.17). Catalysed by enoyl-CoA hydratase: TU94_14545, TU94_22940; 3-hydroxyacyl-CoA dehydrogenase / enoyl-CoA hydratase / 3-hydroxybutyryl-CoA epimerase: TU94_28890.
(15) (S)-Hydroxydecanoyl-CoA <=> 3-Oxodecanoyl-CoA. Reaction R04743. No gene is listed for this step.
(16) 3-Oxodecanoyl-CoA <=> Octanoyl-CoA + Acetyl-CoA. Octanoyl-CoA + Acetyl-CoA <=> CoA + 3-Oxodecanoyl-CoA (R03778, EC 2.3.1.16). Catalysed by acetyl-CoA acyltransferase: TU94_25625, TU94_28755, TU94_31810.
(17) Octanoyl-CoA <=> trans-Oct-2-enoyl-CoA. Octanoyl-CoA + FAD <=> trans-Oct-2-enoyl-CoA + FADH2 (R03777, EC 1.3.8.7). Catalysed by acyl-CoA dehydrogenase: TU94_04295, TU94_07145, TU94_12130, TU94_25320, TU94_29995.
(18) trans-Oct-2-enoyl-CoA <=> (S)-3-Hydroxyoctanoyl-CoA. (S)-3-Hydroxyoctanoyl-CoA <=> trans-Oct-2-enoyl-CoA + H2O (R04746, EC 4.2.1.17). Catalysed by enoyl-CoA hydratase: TU94_14545, TU94_22940; 3-hydroxyacyl-CoA dehydrogenase / enoyl-CoA hydratase / 3-hydroxybutyryl-CoA epimerase: TU94_28890.
(19) (S)-3-Hydroxyoctanoyl-CoA <=> 3-Oxooctanoyl-CoA. (S)-3-Hydroxyoctanoyl-CoA + NAD+ <=> 3-Oxooctanoyl-CoA + NADH + H+ (R04745, EC 1.1.1.35). Catalysed by 3-hydroxyacyl-CoA dehydrogenase / enoyl-CoA hydratase / 3-hydroxybutyryl-CoA epimerase: TU94_28890.
(20) 3-Oxooctanoyl-CoA <=> Hexanoyl-CoA + Acetyl-CoA. Hexanoyl-CoA + Acetyl-CoA <=> CoA + 3-Oxooctanoyl-CoA (R04747, EC 2.3.1.16). Catalysed by acetyl-CoA acyltransferase: TU94_25625, TU94_28755, TU94_31810.
(21) Hexanoyl-CoA <=> trans-Hex-2-enoyl-CoA. Hexanoyl-CoA + FAD <=> trans-Hex-2-enoyl-CoA + FADH2 (R04751, EC 1.3.8.7). Catalysed by acyl-CoA dehydrogenase: TU94_04295, TU94_07145, TU94_12130, TU94_25320, TU94_29995.
(22) trans-Hex-2-enoyl-CoA <=> (S)-Hydroxyhexanoyl-CoA. (S)-Hydroxyhexanoyl-CoA <=> trans-Hex-2-enoyl-CoA + H2O (R04749, EC 4.2.1.17). Catalysed by enoyl-CoA hydratase: TU94_14545, TU94_22940; 3-hydroxyacyl-CoA dehydrogenase / enoyl-CoA hydratase / 3-hydroxybutyryl-CoA epimerase: TU94_28890.
(23) (S)-Hydroxyhexanoyl-CoA <=> 3-Oxohexanoyl-CoA. (S)-Hydroxyhexanoyl-CoA + NAD+ <=> 3-Oxohexanoyl-CoA + NADH + H+ (R04748, EC 1.1.1.35). Catalysed by 3-hydroxyacyl-CoA dehydrogenase / enoyl-CoA hydratase / 3-hydroxybutyryl-CoA epimerase: TU94_28890.
(24) 3-Oxohexanoyl-CoA <=> Butanoyl-CoA + Acetyl-CoA. Acetyl-CoA + Butanoyl-CoA <=> CoA + 3-Oxohexanoyl-CoA (R01177, EC 2.3.1.16, 2.3.1.9). Catalysed by acetyl-CoA C-acetyltransferase: TU94_13490, TU94_18920, TU94_22695, TU94_28885; acetyl-CoA acyltransferase: TU94_25625, TU94_28755, TU94_31810.
(25) Butanoyl-CoA <=> Crotonoyl-CoA. Butanoyl-CoA + FAD <=> FADH2 + Crotonoyl-CoA (R01175, EC 1.3.8.7). Catalysed by acyl-CoA dehydrogenase: TU94_04295, TU94_07145, TU94_12130, TU94_25320, TU94_29995.
(26) Crotonoyl-CoA <=> (S)-3-Hydroxybutanoyl-CoA. (S)-3-Hydroxybutanoyl-CoA <=> Crotonoyl-CoA + H2O (R03026, EC 4.2.1.17). Catalysed by enoyl-CoA hydratase: TU94_14545, TU94_22940; 3-hydroxyacyl-CoA dehydrogenase / enoyl-CoA hydratase / 3-hydroxybutyryl-CoA epimerase: TU94_28890.
(27) (S)-3-Hydroxybutanoyl-CoA <=> Acetoacetyl-CoA. (S)-3-Hydroxybutanoyl-CoA + NAD+ <=> Acetoacetyl-CoA + NADH + H+ (R01975, EC 1.1.1.35). Catalysed by 3-hydroxyacyl-CoA dehydrogenase / enoyl-CoA hydratase / 3-hydroxybutyryl-CoA epimerase: TU94_28890.
(28) Acetoacetyl-CoA <=> Acetyl-CoA. 2 Acetyl-CoA <=> CoA + Acetoacetyl-CoA (R00238, EC 2.3.1.16, 2.3.1.9). Catalysed by acetyl-CoA C-acetyltransferase: TU94_13490, TU94_18920, TU94_22695, TU94_28885; acetyl-CoA acyltransferase: TU94_25625, TU94_28755, TU94_31810.

Citrate cycle (TCA cycle, Krebs cycle) (module M00009, complete in this genome)
(1) Acetyl-CoA + Oxaloacetate <=> Citrate. Citrate + CoA <=> Acetyl-CoA + H2O + Oxaloacetate (R00351, EC 2.3.3.1). Catalysed by citrate synthase: TU94_11915, TU94_14530.
(2) Citrate <=> Isocitrate. Citrate <=> cis-Aconitate + H2O (R01325, EC 4.2.1.3). Catalysed by aconitate hydratase: acnA (TU94_25500). Then: Isocitrate <=> cis-Aconitate + H2O (R01900, EC 4.2.1.3). Catalysed by aconitate hydratase: acnA. Alternatively: Citrate <=> Isocitrate (R01324, EC 4.2.1.3). Catalysed by aconitate hydratase: acnA.
(3) Isocitrate <=> 2-Oxoglutarate. Isocitrate + NADP+ <=> Oxalosuccinate + NADPH + H+ (R01899, EC 1.1.1.42). Catalysed by isocitrate dehydrogenase: TU94_29890. Then: Oxalosuccinate <=> 2-Oxoglutarate + CO2 (R00268, EC 1.1.1.42). Catalysed by isocitrate dehydrogenase: TU94_29890. Alternatively: Isocitrate + NADP+ <=> 2-Oxoglutarate + CO2 + NADPH + H+ (R00267, EC 1.1.1.42). Catalysed by isocitrate dehydrogenase: TU94_29890.
(4) 2-Oxoglutarate + Enzyme N6-(lipoyl)lysine => [Dihydrolipoyllysine-residue succinyltransferase] S-succinyldihydrolipoyllysine. 2-Oxoglutarate + Thiamin diphosphate <=> 3-Carboxy-1-hydroxypropyl-ThPP + CO2 (R00621, EC 1.2.4.2). Catalysed by multifunctional 2-oxoglutarate metabolism enzyme: kgd (TU94_22050). Then: 3-Carboxy-1-hydroxypropyl-ThPP + Enzyme N6-(lipoyl)lysine <=> [Dihydrolipoyllysine-residue succinyltransferase] S-succinyldihydrolipoyllysine + Thiamin diphosphate (R03316, EC 1.2.4.2). Catalysed by multifunctional 2-oxoglutarate metabolism enzyme: kgd. Alternatively: 2-Oxoglutarate + Enzyme N6-(lipoyl)lysine <=> [Dihydrolipoyllysine-residue succinyltransferase] S-succinyldihydrolipoyllysine + CO2 (R01700, EC 1.2.4.2). Catalysed by multifunctional 2-oxoglutarate metabolism enzyme: kgd.
(5) [Dihydrolipoyllysine-residue succinyltransferase] S-succinyldihydrolipoyllysine => Succinyl-CoA + Enzyme N6-(dihydrolipoyl)lysine. Succinyl-CoA + Enzyme N6-(dihydrolipoyl)lysine <=> CoA + [Dihydrolipoyllysine-residue succinyltransferase] S-succinyldihydrolipoyllysine (R02570, EC 2.3.1.61). Catalysed by multifunctional 2-oxoglutarate metabolism enzyme: kgd.
(6) Enzyme N6-(dihydrolipoyl)lysine <=> Enzyme N6-(lipoyl)lysine. Enzyme N6-(dihydrolipoyl)lysine + NAD+ <=> Enzyme N6-(lipoyl)lysine + NADH + H+ (R07618, EC 1.8.1.4). Catalysed by dihydrolipoyl dehydrogenase: TU94_09485, TU94_26040.
- Alternative to steps 4-5: 2-Oxoglutarate <=> Succinyl-CoA. 2 Reduced ferredoxin + Succinyl-CoA + CO2 + 2 H+ <=> 2 Oxidized ferredoxin + 2-Oxoglutarate + CoA (R01197, EC 1.2.7.11, 1.2.7.3). Catalysed by 2-oxoglutarate/2-oxoacid ferredoxin oxidoreductase subunit alpha: TU94_19215; 2-oxoglutarate/2-oxoacid ferredoxin oxidoreductase subunit beta: TU94_19210.
(7) Succinyl-CoA <=> Succinate. ATP + Succinate + CoA <=> ADP + Orthophosphate + Succinyl-CoA (R00405, EC 6.2.1.5). Catalysed by succinyl-CoA synthetase alpha subunit: TU94_19995; succinyl-CoA synthetase beta subunit: TU94_19990.
(8) Succinate <=> Fumarate. Quinone + Succinate <=> Hydroquinone + Fumarate (R02164, EC 1.3.5.1). Catalysed by succinate dehydrogenase flavoprotein subunit: TU94_20290, sdhA (TU94_21200), sdhA (TU94_30370); succinate dehydrogenase iron-sulfur subunit: TU94_20285, TU94_21195, TU94_30375; succinate dehydrogenase cytochrome b subunit: TU94_20300, TU94_30365; succinate dehydrogenase membrane anchor subunit: TU94_20295.
(9) Fumarate <=> (S)-Malate. (S)-Malate <=> Fumarate + H2O (R01082, EC 4.2.1.2). Catalysed by fumarate hydratase, class I: TU94_21040; fumarate hydratase, class II: aspA (TU94_21035).
(10) (S)-Malate <=> Oxaloacetate. (S)-Malate + NAD+ <=> Oxaloacetate + NADH + H+ (R00342, EC 1.1.1.37). Catalysed by malate dehydrogenase: TU94_20055.

Pentose phosphate pathway (Pentose phosphate cycle) (module M00004, complete in this genome)
(1) beta-D-Glucose 6-phosphate <=> D-Glucono-1,5-lactone 6-phosphate. beta-D-Glucose 6-phosphate + NADP+ <=> D-Glucono-1,5-lactone 6-phosphate + NADPH + H+ (R02736, EC 1.1.1.363, 1.1.1.49). Catalysed by glucose-6-phosphate 1-dehydrogenase: TU94_08235, TU94_28590. Alternatively: beta-D-Glucose 6-phosphate + NAD+ <=> D-Glucono-1,5-lactone 6-phosphate + NADH + H+ (R10907, EC 1.1.1.363). Catalysed by glucose-6-phosphate 1-dehydrogenase: TU94_08235, TU94_28590.
(2) D-Glucono-1,5-lactone 6-phosphate <=> 6-Phospho-D-gluconate. D-Glucono-1,5-lactone 6-phosphate + H2O <=> 6-Phospho-D-gluconate (R02035, EC 3.1.1.31). Catalysed by 6-phosphogluconolactonase: TU94_08245.
(3) 6-Phospho-D-gluconate <=> D-Ribulose 5-phosphate. 6-Phospho-D-gluconate + NADP+ <=> D-Ribulose 5-phosphate + CO2 + NADPH + H+ (R01528, EC 1.1.1.44). Catalysed by 6-phosphogluconate dehydrogenase: TU94_16490, TU94_28575. Alternatively: 6-Phospho-D-gluconate + NAD+ <=> D-Ribulose 5-phosphate + CO2 + NADH + H+ (R10221, EC 1.1.1.343). Catalysed by 6-phosphogluconate dehydrogenase: TU94_16490, TU94_28575.
(4) D-Ribulose 5-phosphate <=> D-Xylulose 5-phosphate (R01529, EC 5.1.3.1). Catalysed by ribulose-phosphate 3-epimerase: TU94_06035.
(5) From the product of step 3: D-Ribulose 5-phosphate <=> D-Ribose 5-phosphate. D-Ribose 5-phosphate <=> D-Ribulose 5-phosphate (R01056, EC 5.3.1.6). Catalysed by ribose 5-phosphate isomerase B: TU94_11380.
(6) D-Ribose 5-phosphate + D-Xylulose 5-phosphate <=> Sedoheptulose 7-phosphate + D-Glyceraldehyde 3-phosphate. Sedoheptulose 7-phosphate + D-Glyceraldehyde 3-phosphate <=> D-Ribose 5-phosphate + D-Xylulose 5-phosphate (R01641, EC 2.2.1.1). Catalysed by transketolase: TU94_08225, TU94_27570, TU94_28600, TU94_29380, TU94_29385.
(7) Sedoheptulose 7-phosphate + D-Glyceraldehyde 3-phosphate <=> D-Erythrose 4-phosphate + D-Fructose 6-phosphate (R08575, EC 2.2.1.2). Catalysed by transaldolase: TU94_08230, TU94_28595.
(8) D-Erythrose 4-phosphate + D-Xylulose 5-phosphate <=> D-Fructose 6-phosphate + D-Glyceraldehyde 3-phosphate. D-Fructose 6-phosphate + D-Glyceraldehyde 3-phosphate <=> D-Erythrose 4-phosphate + D-Xylulose 5-phosphate (R01067, EC 2.2.1.1). Catalysed by transketolase: TU94_08225, TU94_27570, TU94_28600, TU94_29380, TU94_29385.
(9) D-Fructose 6-phosphate <=> alpha-D-Glucose 6-phosphate. alpha-D-Glucose 6-phosphate <=> D-Fructose 6-phosphate (R13199, EC 5.3.1.9). Catalysed by glucose-6-phosphate isomerase: TU94_08265, TU94_28580.
(10) alpha-D-Glucose 6-phosphate <=> beta-D-Glucose 6-phosphate (R02739, EC 5.3.1.9). Catalysed by glucose-6-phosphate isomerase: TU94_08265, TU94_28580.

Valine/isoleucine biosynthesis, pyruvate => valine / 2-oxobutanoate => isoleucine (module M00019, complete in this genome)
(1) Pyruvate <=> (S)-2-Acetolactate. (S)-2-Acetolactate + CO2 <=> 2 Pyruvate (R00226, EC 2.2.1.6). Catalysed by acetolactate synthase I/II/III large subunit: TU94_12090, TU94_23240; acetolactate synthase I/III small subunit: TU94_23245.
(2) (S)-2-Acetolactate <=> 3-Hydroxy-3-methyl-2-oxobutanoic acid (R05071, EC 1.1.1.86). Catalysed by ketol-acid reductoisomerase: TU94_23250.
(3) 3-Hydroxy-3-methyl-2-oxobutanoic acid => (R)-2,3-Dihydroxy-3-methylbutanoate. (R)-2,3-Dihydroxy-3-methylbutanoate + NADP+ <=> 3-Hydroxy-3-methyl-2-oxobutanoic acid + NADPH + H+ (R04440, EC 1.1.1.86). Catalysed by ketol-acid reductoisomerase: TU94_23250.
- Alternative to steps 2-3: (S)-2-Acetolactate => (R)-2,3-Dihydroxy-3-methylbutanoate. (R)-2,3-Dihydroxy-3-methylbutanoate + NADP+ <=> (S)-2-Acetolactate + NADPH + H+ (R04439, EC 1.1.1.86). Catalysed by ketol-acid reductoisomerase: TU94_23250.
(4) (R)-2,3-Dihydroxy-3-methylbutanoate <=> 3-Methyl-2-oxobutanoic acid. (R)-2,3-Dihydroxy-3-methylbutanoate <=> 3-Methyl-2-oxobutanoic acid + H2O (R04441, EC 4.2.1.9). Catalysed by dihydroxy-acid dehydratase: TU94_14680.
(5) 3-Methyl-2-oxobutanoic acid <=> L-Valine. L-Valine + 2-Oxoglutarate <=> 3-Methyl-2-oxobutanoic acid + L-Glutamate (R01214, EC 2.6.1.42). Catalysed by branched-chain amino acid aminotransferase: TU94_06410, TU94_23320.
(6) New starting compound: 2-Oxobutanoate <=> (S)-2-Aceto-2-hydroxybutanoate. Pyruvate + 2-Oxobutanoate <=> (S)-2-Aceto-2-hydroxybutanoate + CO2 (R08648, EC 2.2.1.6). Catalysed by acetolactate synthase I/II/III large subunit: TU94_12090, TU94_23240; acetolactate synthase I/III small subunit: TU94_23245.
(7) (S)-2-Aceto-2-hydroxybutanoate <=> (R)-3-Hydroxy-3-methyl-2-oxopentanoate (R05069, EC 1.1.1.86). Catalysed by ketol-acid reductoisomerase: TU94_23250.
(8) (R)-3-Hydroxy-3-methyl-2-oxopentanoate => (R)-2,3-Dihydroxy-3-methylpentanoate. (R)-2,3-Dihydroxy-3-methylpentanoate + NADP+ <=> (R)-3-Hydroxy-3-methyl-2-oxopentanoate + NADPH + H+ (R05068, EC 1.1.1.86). Catalysed by ketol-acid reductoisomerase: TU94_23250.
(9) (R)-2,3-Dihydroxy-3-methylpentanoate <=> (S)-3-Methyl-2-oxopentanoic acid. (R)-2,3-Dihydroxy-3-methylpentanoate <=> (S)-3-Methyl-2-oxopentanoic acid + H2O (R05070, EC 4.2.1.9). Catalysed by dihydroxy-acid dehydratase: TU94_14680.
(10) (S)-3-Methyl-2-oxopentanoic acid <=> L-Isoleucine. L-Isoleucine + 2-Oxoglutarate <=> (S)-3-Methyl-2-oxopentanoic acid + L-Glutamate (R02199, EC 2.6.1.42). Catalysed by branched-chain amino acid aminotransferase: TU94_06410, TU94_23320.

De novo purine biosynthesis, PRPP + glutamine => IMP (module M00048, complete in this genome)
(1) 5-Phospho-alpha-D-ribose 1-diphosphate + L-Glutamine <=> 5-Phosphoribosylamine. 5-Phosphoribosylamine + Diphosphate + L-Glutamate <=> L-Glutamine + 5-Phospho-alpha-D-ribose 1-diphosphate + H2O (R01072, EC 2.4.2.14). Catalysed by amidophosphoribosyltransferase: TU94_17355.
(2) 5-Phosphoribosylamine <=> 5'-Phosphoribosylglycinamide. ATP + 5-Phosphoribosylamine + Glycine <=> ADP + Orthophosphate + 5'-Phosphoribosylglycinamide (R04144, EC 6.3.4.13). Catalysed by phosphoribosylamine---glycine ligase: TU94_17270.
(3) 5'-Phosphoribosylglycinamide <=> 5'-Phosphoribosyl-N-formylglycinamide. 10-Formyltetrahydrofolate + 5'-Phosphoribosylglycinamide <=> Tetrahydrofolate + 5'-Phosphoribosyl-N-formylglycinamide (R04325, EC 2.1.2.2). Catalysed by phosphoribosylglycinamide formyltransferase 1: TU94_20015.
(4) 5'-Phosphoribosyl-N-formylglycinamide <=> 2-(Formamido)-N1-(5'-phosphoribosyl)acetamidine. ATP + 5'-Phosphoribosyl-N-formylglycinamide + L-Glutamine + H2O <=> ADP + Orthophosphate + 2-(Formamido)-N1-(5'-phosphoribosyl)acetamidine + L-Glutamate (R04463, EC 6.3.5.3). Catalysed by phosphoribosylformylglycinamidine synthase subunit PurS: TU94_17330; phosphoribosylformylglycinamidine synthase subunit PurQ / glutaminase: TU94_17335; phosphoribosylformylglycinamidine synthase subunit PurL: TU94_17340.
(5) 2-(Formamido)-N1-(5'-phosphoribosyl)acetamidine <=> Aminoimidazole ribotide. ATP + 2-(Formamido)-N1-(5'-phosphoribosyl)acetamidine <=> ADP + Orthophosphate + Aminoimidazole ribotide (R04208, EC 6.3.3.1). Catalysed by phosphoribosylformylglycinamidine cyclo-ligase: TU94_17360.
(6) Aminoimidazole ribotide <=> 5-Carboxyamino-1-(5-phospho-D-ribosyl)imidazole. ATP + Aminoimidazole ribotide + HCO3- <=> ADP + Orthophosphate + 5-Carboxyamino-1-(5-phospho-D-ribosyl)imidazole (R07404, EC 6.3.4.18). Catalysed by 5-(carboxyamino)imidazole ribonucleotide synthase: TU94_13400.
(7) 5-Carboxyamino-1-(5-phospho-D-ribosyl)imidazole <=> 1-(5-Phospho-D-ribosyl)-5-amino-4-imidazolecarboxylate (R07405, EC 5.4.99.18). Catalysed by 5-(carboxyamino)imidazole ribonucleotide mutase: TU94_13395.
(8) 1-(5-Phospho-D-ribosyl)-5-amino-4-imidazolecarboxylate <=> 1-(5'-Phosphoribosyl)-5-amino-4-(N-succinocarboxamide)-imidazole. ATP + 1-(5-Phospho-D-ribosyl)-5-amino-4-imidazolecarboxylate + L-Aspartate <=> ADP + Orthophosphate + 1-(5'-Phosphoribosyl)-5-amino-4-(N-succinocarboxamide)-imidazole (R04591, EC 6.3.2.6). Catalysed by phosphoribosylaminoimidazole-succinocarboxamide synthase: TU94_17285.
(9) 1-(5'-Phosphoribosyl)-5-amino-4-(N-succinocarboxamide)-imidazole <=> 1-(5'-Phosphoribosyl)-5-amino-4-imidazolecarboxamide. 1-(5'-Phosphoribosyl)-5-amino-4-(N-succinocarboxamide)-imidazole <=> Fumarate + 1-(5'-Phosphoribosyl)-5-amino-4-imidazolecarboxamide (R04559, EC 4.3.2.2). Catalysed by adenylosuccinate lyase: TU94_05150.
(10) 1-(5'-Phosphoribosyl)-5-amino-4-imidazolecarboxamide <=> 1-(5'-Phosphoribosyl)-5-formamido-4-imidazolecarboxamide. 10-Formyltetrahydrofolate + 1-(5'-Phosphoribosyl)-5-amino-4-imidazolecarboxamide <=> Tetrahydrofolate + 1-(5'-Phosphoribosyl)-5-formamido-4-imidazolecarboxamide (R04560, EC 2.1.2.3). Catalysed by phosphoribosylaminoimidazolecarboxamide formyltransferase / IMP cyclohydrolase: purH (TU94_20020).
(11) 1-(5'-Phosphoribosyl)-5-formamido-4-imidazolecarboxamide <=> IMP. IMP + H2O <=> 1-(5'-Phosphoribosyl)-5-formamido-4-imidazolecarboxamide (R01127, EC 3.5.4.10). Catalysed by phosphoribosylaminoimidazolecarboxamide formyltransferase / IMP cyclohydrolase: purH.

Glycolysis (Embden-Meyerhof pathway), glucose => pyruvate (module M00001, complete in this genome)
(1) alpha-D-Glucose <=> alpha-D-Glucose 6-phosphate. ATP + alpha-D-Glucose <=> ADP + alpha-D-Glucose 6-phosphate (R01786, EC 2.7.1.2). Catalysed by glucokinase: TU94_04055, TU94_09220, TU94_18255, TU94_26930. Alternatively: Polyphosphate + alpha-D-Glucose <=> Polyphosphate + alpha-D-Glucose 6-phosphate (R02189, EC 2.7.1.63). Catalysed by polyphosphate glucokinase: TU94_21095.
(2) alpha-D-Glucose 6-phosphate <=> D-Fructose 6-phosphate. Reaction R13199 (TU94_08265, TU94_28580), as in step 9 of module M00004.
(3) D-Fructose 6-phosphate <=> D-Fructose 1,6-bisphosphate. ATP + D-Fructose 6-phosphate <=> ADP + D-Fructose 1,6-bisphosphate (R00756, EC 2.7.1.11). Catalysed by ATP-dependent phosphofructokinase / diphosphate-dependent phosphofructokinase: TU94_04790, TU94_22805.
(4) D-Fructose 1,6-bisphosphate <=> Glycerone phosphate + D-Glyceraldehyde 3-phosphate (R01068, EC 4.1.2.13). Catalysed by fructose-bisphosphate aldolase, class II: TU94_03925, TU94_15610.
(5) Glycerone phosphate <=> D-Glyceraldehyde 3-phosphate. D-Glyceraldehyde 3-phosphate <=> Glycerone phosphate (R01015, EC 5.3.1.1). Catalysed by triosephosphate isomerase (TIM): TU94_08290.
(6) D-Glyceraldehyde 3-phosphate <=> 3-Phospho-D-glyceroyl phosphate. D-Glyceraldehyde 3-phosphate + Orthophosphate + NAD+ <=> 3-Phospho-D-glyceroyl phosphate + NADH + H+ (R01061, EC 1.2.1.12). Catalysed by glyceraldehyde 3-phosphate dehydrogenase (phosphorylating): TU94_08300, TU94_27365, TU94_32040.
(7) 3-Phospho-D-glyceroyl phosphate <=> 3-Phospho-D-glycerate. ATP + 3-Phospho-D-glycerate <=> ADP + 3-Phospho-D-glyceroyl phosphate (R01512, EC 2.7.2.3). Catalysed by phosphoglycerate kinase: pgk (TU94_08295).
(8) 3-Phospho-D-glycerate <=> 2-Phospho-D-glycerate. 2-Phospho-D-glycerate <=> 3-Phospho-D-glycerate (R01518, EC 5.4.2.11). Catalysed by 2,3-bisphosphoglycerate-dependent phosphoglycerate mutase: TU94_18000.
(9) 2-Phospho-D-glycerate <=> Phosphoenolpyruvate. 2-Phospho-D-glycerate <=> Phosphoenolpyruvate + H2O (R00658, EC 4.2.1.11). Catalysed by enolase 1/2/3: eno (TU94_13565).
(10) Phosphoenolpyruvate <=> Pyruvate. ATP + Pyruvate <=> ADP + Phosphoenolpyruvate (R00200, EC 2.7.1.40). Catalysed by pyruvate kinase: TU94_08655, TU94_22790.

Histidine biosynthesis, PRPP => histidine (module M00026, complete in this genome)
(1) 5-Phospho-alpha-D-ribose 1-diphosphate <=> 1-(5-Phospho-D-ribosyl)-ATP. 1-(5-Phospho-D-ribosyl)-ATP + Diphosphate <=> ATP + 5-Phospho-alpha-D-ribose 1-diphosphate (R01071, EC 2.4.2.17). Catalysed by ATP phosphoribosyltransferase: TU94_05940.
(2) 1-(5-Phospho-D-ribosyl)-ATP <=> Phosphoribosyl-AMP. 1-(5-Phospho-D-ribosyl)-ATP + H2O <=> Phosphoribosyl-AMP + Diphosphate (R04035, EC 3.6.1.31). Catalysed by phosphoribosyl-ATP pyrophosphohydrolase: hisE (TU94_05945).
(3) Phosphoribosyl-AMP <=> 5-(5-Phospho-D-ribosylaminoformimino)-1-(5-phosphoribosyl)-imidazole-4-carboxamide. Phosphoribosyl-AMP + H2O <=> 5-(5-Phospho-D-ribosylaminoformimino)-1-(5-phosphoribosyl)-imidazole-4-carboxamide (R04037, EC 3.5.4.19). Catalysed by phosphoribosyl-AMP cyclohydrolase: TU94_08800.
(4) 5-(5-Phospho-D-ribosylaminoformimino)-1-(5-phosphoribosyl)-imidazole-4-carboxamide <=> N-(5'-Phospho-D-1'-ribulosylformimino)-5-amino-1-(5''-phospho-D-ribosyl)-4-imidazolecarboxamide (R04640, EC 5.3.1.16). Catalysed by phosphoribosyl isomerase A: TU94_08820.
(5) N-(5'-Phospho-D-1'-ribulosylformimino)-5-amino-1-(5''-phospho-D-ribosyl)-4-imidazolecarboxamide <=> D-erythro-1-(Imidazol-4-yl)glycerol 3-phosphate. N-(5'-Phospho-D-1'-ribulosylformimino)-5-amino-1-(5''-phospho-D-ribosyl)-4-imidazolecarboxamide + L-Glutamine <=> D-erythro-1-(Imidazol-4-yl)glycerol 3-phosphate + 1-(5'-Phosphoribosyl)-5-amino-4-imidazolecarboxamide + L-Glutamate (R04558, EC 4.3.2.10). Catalysed by imidazole glycerol-phosphate synthase subunit HisF: TU94_08810; imidazole glycerol-phosphate synthase subunit HisH: TU94_08825.
(6) D-erythro-1-(Imidazol-4-yl)glycerol 3-phosphate <=> 3-(Imidazol-4-yl)-2-oxopropyl phosphate. D-erythro-1-(Imidazol-4-yl)glycerol 3-phosphate <=> 3-(Imidazol-4-yl)-2-oxopropyl phosphate + H2O (R03457, EC 4.2.1.19). Catalysed by imidazoleglycerol-phosphate dehydratase: TU94_08835.
(7) 3-(Imidazol-4-yl)-2-oxopropyl phosphate <=> L-Histidinol phosphate. L-Histidinol phosphate + 2-Oxoglutarate <=> 3-(Imidazol-4-yl)-2-oxopropyl phosphate + L-Glutamate (R03243, EC 2.6.1.9). Catalysed by histidinol-phosphate aminotransferase: TU94_07895, TU94_08840, TU94_16760.
(8) L-Histidinol phosphate <=> L-Histidinol. L-Histidinol phosphate + H2O <=> L-Histidinol + Orthophosphate (R03013, EC 3.1.3.15). Catalysed by histidinol-phosphatase: TU94_21690.
(9) L-Histidinol <=> L-Histidinal. L-Histidinol + NAD+ <=> L-Histidinal + NADH + H+ (R03012, EC 1.1.1.23). Catalysed by histidinol dehydrogenase: TU94_08845.
(10) L-Histidinal <=> L-Histidine. L-Histidinal + H2O + NAD+ <=> L-Histidine + NADH + H+ (R01163, EC 1.1.1.23). Catalysed by histidinol dehydrogenase: TU94_08845.

Lysine biosynthesis, succinyl-DAP pathway, aspartate => lysine (module M00016, complete in this genome)
(1) L-Aspartate <=> 4-Phospho-L-aspartate. ATP + L-Aspartate <=> ADP + 4-Phospho-L-aspartate (R00480, EC 2.7.2.4). Catalysed by aspartate kinase: TU94_15450.
(2) 4-Phospho-L-aspartate <=> L-Aspartate 4-semialdehyde. L-Aspartate 4-semialdehyde + Orthophosphate + NADP+ <=> 4-Phospho-L-aspartate + NADPH + H+ (R02291, EC 1.2.1.11). Catalysed by aspartate-semialdehyde dehydrogenase: TU94_11450, TU94_15445.
(3) L-Aspartate 4-semialdehyde <=> (2S,4S)-4-Hydroxy-2,3,4,5-tetrahydrodipicolinate. L-Aspartate 4-semialdehyde + Pyruvate <=> (2S,4S)-4-Hydroxy-2,3,4,5-tetrahydrodipicolinate + H2O (R10147, EC 4.3.3.7). Catalysed by 4-hydroxy-tetrahydrodipicolinate synthase: TU94_08050, TU94_08125, TU94_24310.
(4) (2S,4S)-4-Hydroxy-2,3,4,5-tetrahydrodipicolinate <=> 2,3,4,5-Tetrahydrodipicolinate. 2,3,4,5-Tetrahydrodipicolinate + NAD+ + H2O <=> (2S,4S)-4-Hydroxy-2,3,4,5-tetrahydrodipicolinate + NADH + H+ (R04198, EC 1.17.1.8). Catalysed by 4-hydroxy-tetrahydrodipicolinate reductase: TU94_24285. Alternatively: 2,3,4,5-Tetrahydrodipicolinate + NADP+ + H2O <=> (2S,4S)-4-Hydroxy-2,3,4,5-tetrahydrodipicolinate + NADPH + H+ (R04199, EC 1.17.1.8). Catalysed by 4-hydroxy-tetrahydrodipicolinate reductase: TU94_24285.
(5) 2,3,4,5-Tetrahydrodipicolinate <=> N-Succinyl-2-L-amino-6-oxoheptanedioate. Succinyl-CoA + 2,3,4,5-Tetrahydrodipicolinate + H2O <=> CoA + N-Succinyl-2-L-amino-6-oxoheptanedioate (R04365, EC 2.3.1.117). Catalysed by 2,3,4,5-tetrahydropyridine-2,6-dicarboxylate N-succinyltransferase: TU94_08135.
(6) N-Succinyl-2-L-amino-6-oxoheptanedioate <=> N-Succinyl-LL-2,6-diaminoheptanedioate. N-Succinyl-LL-2,6-diaminoheptanedioate + 2-Oxoglutarate <=> N-Succinyl-2-L-amino-6-oxoheptanedioate + L-Glutamate (R04475, EC 2.6.1.17). Catalysed by acetylornithine/N-succinyldiaminopimelate aminotransferase: TU94_06575; N-succinyldiaminopimelate aminotransferase: TU94_15645.
(7) N-Succinyl-LL-2,6-diaminoheptanedioate <=> LL-2,6-Diaminoheptanedioate. N-Succinyl-LL-2,6-diaminoheptanedioate + H2O <=> Succinate + LL-2,6-Diaminoheptanedioate (R02734, EC 3.5.1.18). Catalysed by succinyl-diaminopimelate desuccinylase: TU94_21330.
(8) LL-2,6-Diaminoheptanedioate <=> meso-2,6-Diaminoheptanedioate (R02735, EC 5.1.1.7). Catalysed by diaminopimelate epimerase: TU94_24555.
(9) meso-2,6-Diaminoheptanedioate <=> L-Lysine. meso-2,6-Diaminoheptanedioate <=> L-Lysine + CO2 (R00451, EC 4.1.1.20). Catalysed by diaminopimelate decarboxylase: TU94_02630, TU94_13460, TU94_22340.

Cobalamin biosynthesis, cobyrinate a,c-diamide => cobalamin (module M00122, complete in this genome)
(1) Cob(II)yrinate a,c diamide <=> Adenosyl cobyrinate a,c diamide. 2 ATP + 2 Cob(II)yrinate a,c diamide + [Reduced NADPH---hemoprotein reductase] <=> 2 Triphosphate + 2 Adenosyl cobyrinate a,c diamide + [Oxidized NADPH---hemoprotein reductase] (R12184, EC 2.5.1.17). Catalysed by cob(I)alamin adenosyltransferase: TU94_22605; cob(I)alamin adenosyltransferase: TU94_07855.
(2) Adenosyl cobyrinate a,c diamide <=> Adenosyl cobyrinate hexaamide. Adenosyl cobyrinate a,c diamide + 4 L-Glutamine + 4 ATP + 4 H2O <=> Adenosyl cobyrinate hexaamide + 4 L-Glutamate + 4 Orthophosphate + 4 ADP (R05225, EC 6.3.5.10). Catalysed by adenosylcobyric acid synthase: TU94_07840.
(3) Adenosyl cobyrinate hexaamide <=> Adenosyl cobinamide. ATP + Adenosyl cobyrinate hexaamide + (R)-1-Aminopropan-2-ol <=> ADP + Orthophosphate + Adenosyl cobinamide (R07302, EC 6.3.1.10). Catalysed by adenosylcobinamide-phosphate synthase: TU94_07835.
(4) Adenosyl cobinamide <=> Adenosyl cobinamide phosphate. Adenosyl cobinamide + ATP <=> Adenosyl cobinamide phosphate + ADP (R05221, EC 2.7.1.156). Catalysed by adenosylcobinamide kinase / adenosylcobinamide-phosphate guanylyltransferase: TU94_09455. Alternatively: Adenosyl cobinamide + GTP <=> Adenosyl cobinamide phosphate + GDP (R06558, EC 2.7.1.156). Catalysed by adenosylcobinamide kinase / adenosylcobinamide-phosphate guanylyltransferase: TU94_09455.
- Alternative to steps 3-4: Adenosyl cobyrinate hexaamide <=> Adenosyl cobinamide phosphate. Adenosyl cobyrinate hexaamide + D-1-Aminopropan-2-ol O-phosphate + ATP <=> Adenosyl cobinamide phosphate + ADP + Orthophosphate (R06529, EC 6.3.1.10). Catalysed by adenosylcobinamide-phosphate synthase: TU94_07835.
(5) Adenosyl cobinamide phosphate <=> Adenosine-GDP-cobinamide. Adenosyl cobinamide phosphate + GTP <=> Adenosine-GDP-cobinamide + Diphosphate (R05222, EC 2.7.7.62). Catalysed by adenosylcobinamide kinase / adenosylcobinamide-phosphate guanylyltransferase: TU94_09455.
(6) New starting compound: Dimethylbenzimidazole <=> N1-(5-Phospho-alpha-D-ribosyl)-5,6-dimethylbenzimidazole. Nicotinate D-ribonucleotide + Dimethylbenzimidazole <=> Nicotinate + N1-(5-Phospho-alpha-D-ribosyl)-5,6-dimethylbenzimidazole + H+ (R04148, EC 2.4.2.21). Catalysed by nicotinate-nucleotide--dimethylbenzimidazole phosphoribosyltransferase: TU94_06475, TU94_09465.
(7) N1-(5-Phospho-alpha-D-ribosyl)-5,6-dimethylbenzimidazole <=> alpha-Ribazole. N1-(5-Phospho-alpha-D-ribosyl)-5,6-dimethylbenzimidazole + H2O <=> alpha-Ribazole + Orthophosphate (R04594, EC 3.1.3.73). Catalysed by ribonuclease H / adenosylcobalamin/alpha-ribazole phosphatase: TU94_09945.
(8) Adenosine-GDP-cobinamide + alpha-Ribazole <=> Cobamide coenzyme. Cobamide coenzyme + GMP <=> Adenosine-GDP-cobinamide + alpha-Ribazole (R05223, EC 2.7.8.26). Catalysed by adenosylcobinamide-GDP ribazoletransferase: TU94_09475.

Gluconeogenesis, oxaloacetate => fructose-6P (module M00003, complete in this genome)
(1) Oxaloacetate <=> Phosphoenolpyruvate. GTP + Oxaloacetate <=> GDP + Phosphoenolpyruvate + CO2 (R00431, EC 4.1.1.32). Catalysed by phosphoenolpyruvate carboxykinase (GTP): TU94_20785. Alternatively: ITP + Oxaloacetate <=> IDP + Phosphoenolpyruvate + CO2 (R00726, EC 4.1.1.32). Catalysed by phosphoenolpyruvate carboxykinase (GTP): TU94_20785.
(2) Phosphoenolpyruvate <=> 2-Phospho-D-glycerate. Reaction R00658 (eno), as in step 9 of module M00001.
(3) 2-Phospho-D-glycerate <=> 3-Phospho-D-glycerate. Reaction R01518 (TU94_18000), as in step 8 of module M00001.
(4) 3-Phospho-D-glycerate <=> 3-Phospho-D-glyceroyl phosphate. Reaction R01512 (pgk), as in step 7 of module M00001.
(5) 3-Phospho-D-glyceroyl phosphate <=> D-Glyceraldehyde 3-phosphate. Reaction R01061 (TU94_08300, TU94_27365, TU94_32040), as in step 6 of module M00001.
(6) D-Glyceraldehyde 3-phosphate <=> Glycerone phosphate. Reaction R01015 (TU94_08290), as in step 5 of module M00001.
(7) Glycerone phosphate + D-Glyceraldehyde 3-phosphate <=> D-Fructose 1,6-bisphosphate. Reaction R01068 (TU94_03925, TU94_15610), as in step 4 of module M00001.
(8) D-Fructose 1,6-bisphosphate <=> D-Fructose 6-phosphate. D-Fructose 1,6-bisphosphate + H2O <=> D-Fructose 6-phosphate + Orthophosphate (R00762, EC 3.1.3.11). Catalysed by fructose-1,6-bisphosphatase II: TU94_21055.

C5 isoprenoid biosynthesis, non-mevalonate pathway (module M00096, complete in this genome)
(1) D-Glyceraldehyde 3-phosphate + Pyruvate <=> 1-Deoxy-D-xylulose 5-phosphate. Pyruvate + D-Glyceraldehyde 3-phosphate <=> 1-Deoxy-D-xylulose 5-phosphate + CO2 (R05636, EC 2.2.1.7). Catalysed by 1-deoxy-D-xylulose-5-phosphate synthase: TU94_25565, TU94_27420, TU94_29105.
(2) 1-Deoxy-D-xylulose 5-phosphate <=> 2-C-Methyl-D-erythritol 4-phosphate. 2-C-Methyl-D-erythritol 4-phosphate + NADP+ <=> 1-Deoxy-D-xylulose 5-phosphate + NADPH + H+ (R05688, EC 1.1.1.267). Catalysed by 1-deoxy-D-xylulose-5-phosphate reductoisomerase: TU94_24020.
(3) 2-C-Methyl-D-erythritol 4-phosphate <=> 4-(Cytidine 5'-diphospho)-2-C-methyl-D-erythritol. 2-C-Methyl-D-erythritol 4-phosphate + CTP <=> 4-(Cytidine 5'-diphospho)-2-C-methyl-D-erythritol + Diphosphate (R05633, EC 2.7.7.60). Catalysed by 2-C-methyl-D-erythritol 4-phosphate cytidylyltransferase: TU94_18110.
(4) 4-(Cytidine 5'-diphospho)-2-C-methyl-D-erythritol <=> 2-Phospho-4-(cytidine 5'-diphospho)-2-C-methyl-D-erythritol. 4-(Cytidine 5'-diphospho)-2-C-methyl-D-erythritol + ATP <=> 2-Phospho-4-(cytidine 5'-diphospho)-2-C-methyl-D-erythritol + ADP (R05634, EC 2.7.1.148). Catalysed by 4-diphosphocytidyl-2-C-methyl-D-erythritol kinase: TU94_13790.
(5) 2-Phospho-4-(cytidine 5'-diphospho)-2-C-methyl-D-erythritol <=> 2-C-Methyl-D-erythritol 2,4-cyclodiphosphate. 2-Phospho-4-(cytidine 5'-diphospho)-2-C-methyl-D-erythritol <=> 2-C-Methyl-D-erythritol 2,4-cyclodiphosphate + CMP (R05637, EC 4.6.1.12). Catalysed by 2-C-methyl-D-erythritol 2,4-cyclodiphosphate synthase: TU94_18115.
